Integrated_model_2008_MOPS_acetate_lb1000_GPR_C0605_bio080 (medeirosfilho1/Integration-paeruginosa): Methylglyoxal Metabolism
Organism: Pseudomonas aeruginosa PAO1
3 reactions.
The model file names no subsystems; reactions are grouped by the subsystem or pathway that their identifiers have in BiGG, VMH, KEGG or MetaCyc, so a group may be only a fragment of its pathway.

- Reduced glutathione + Methylglyoxal → (R)-S-Lactoylglutathione in the cytosol. Lactoylglutathione lyase (EC 4.4.1.5), no gene assigned.
- Reduced glutathione + Methylglyoxal → (R)-S-Lactoylglutathione in the cytosol. Lactoylglutathione lyase (EC 4.4.1.5), no gene assigned.
- Reduced glutathione + Methylglyoxal → (R)-S-Lactoylglutathione in the cytosol. Lactoylglutathione lyase (EC 4.4.1.5), no gene assigned.